A KEGG organism pathway
Organism: Micromonospora craniellae (Prokaryotes > Bacteria > Actinomycetota > Micromonospora) (part 3 of 8)
Genes are placed on KEGG's reference pathway by orthology. The organism may not use every step.

Reaction sequence 43:
  Alternative to steps 1-3: Pyruvate <=> Acetyl-CoA. Pyruvate + CoA + NAD+ <=> Acetyl-CoA + CO2 + NADH + H+ (R00209, EC 1.2.1.104). Catalysed by pyruvate dehydrogenase E1 component: aceE; dihydrolipoyl dehydrogenase: lpdA; pyruvate dehydrogenase E2 component (dihydrolipoyllysine-residue acetyltransferase): sucB. Alternatively: 2 Reduced ferredoxin + Acetyl-CoA + CO2 + 2 H+ <=> 2 Oxidized ferredoxin + Pyruvate + CoA (R01196, EC 1.2.7.11). Catalysed by 2-oxoglutarate/2-oxoacid ferredoxin oxidoreductase subunit alpha: ID554_09450; 2-oxoglutarate/2-oxoacid ferredoxin oxidoreductase subunit beta: ID554_09455.
4) Enzyme N6-(dihydrolipoyl)lysine <=> Enzyme N6-(lipoyl)lysine. Reaction R07618 (lpdA), as in step 6 of reaction sequence 1.

Reaction sequence 44:
1) Phosphatidate <=> CDP-diacylglycerol. CTP + Phosphatidate <=> Diphosphate + CDP-diacylglycerol (R01799, EC 2.7.7.41). Catalysed by phosphatidate cytidylyltransferase: ID554_04945.
2) CDP-diacylglycerol <=> Phosphatidylserine. CDP-diacylglycerol + L-Serine <=> CMP + Phosphatidylserine (R01800, EC 2.7.8.8). Catalysed by CDP-diacylglycerol---serine O-phosphatidyltransferase: ID554_19615.
3) Phosphatidylserine <=> Phosphatidylethanolamine. Phosphatidylserine <=> Phosphatidylethanolamine + CO2 (R02055, EC 4.1.1.65). Catalysed by phosphatidylserine decarboxylase: ID554_19620.

Reaction sequence 45:
1) Acetyl-CoA <=> Acetyl phosphate. Acetyl-CoA + Orthophosphate <=> CoA + Acetyl phosphate (R00230, EC 2.3.1.8). Catalysed by phosphate acetyltransferase: pta (ID554_20355).
2) Acetyl phosphate <=> Acetate. ATP + Acetate <=> ADP + Acetyl phosphate (R00315, EC 2.7.2.1). Catalysed by acetate kinase: ID554_20350.

Reaction sequence 46 (genes listed for only part of it):
1) Palmitoyl-CoA <=> trans-Hexadec-2-enoyl-CoA. Palmitoyl-CoA + FAD <=> trans-Hexadec-2-enoyl-CoA + FADH2 (R01279, EC 1.3.3.6, 1.3.8.7). Catalysed by acyl-CoA oxidase: ID554_01965; acyl-CoA dehydrogenase: ID554_06750, ID554_12135, ID554_15880, ID554_29490, ID554_30460.
2) trans-Hexadec-2-enoyl-CoA <=> (S)-3-Hydroxyhexadecanoyl-CoA. (S)-3-Hydroxyhexadecanoyl-CoA <=> trans-Hexadec-2-enoyl-CoA + H2O (R04738, EC 4.2.1.17). Catalysed by enoyl-CoA hydratase: ID554_00580, ID554_05625.
3) (S)-3-Hydroxyhexadecanoyl-CoA <=> 3-Oxopalmitoyl-CoA. Reaction R04737. No gene is listed for this step.
4) 3-Oxopalmitoyl-CoA <=> Tetradecanoyl-CoA + Acetyl-CoA. Tetradecanoyl-CoA + Acetyl-CoA <=> CoA + 3-Oxopalmitoyl-CoA (R03991, EC 2.3.1.16). Catalysed by acetyl-CoA acyltransferase: ID554_04040, ID554_13175, ID554_30550.
5) Tetradecanoyl-CoA <=> trans-Tetradec-2-enoyl-CoA. Tetradecanoyl-CoA + FAD <=> trans-Tetradec-2-enoyl-CoA + FADH2 (R03990, EC 1.3.3.6, 1.3.8.7). Catalysed by acyl-CoA oxidase: ID554_01965; acyl-CoA dehydrogenase: ID554_06750, ID554_12135, ID554_15880, ID554_29490, ID554_30460.
6) trans-Tetradec-2-enoyl-CoA <=> (S)-3-Hydroxytetradecanoyl-CoA. (S)-3-Hydroxytetradecanoyl-CoA <=> trans-Tetradec-2-enoyl-CoA + H2O (R04740, EC 4.2.1.17). Catalysed by enoyl-CoA hydratase: ID554_00580, ID554_05625.
7) (S)-3-Hydroxytetradecanoyl-CoA <=> 3-Oxotetradecanoyl-CoA. Reaction R04739. No gene is listed for this step.
8) 3-Oxotetradecanoyl-CoA <=> Lauroyl-CoA + Acetyl-CoA. Lauroyl-CoA + Acetyl-CoA <=> CoA + 3-Oxotetradecanoyl-CoA (R03858, EC 2.3.1.16). Catalysed by acetyl-CoA acyltransferase: ID554_04040, ID554_13175, ID554_30550.
9) Lauroyl-CoA <=> 2-trans-Dodecenoyl-CoA. Lauroyl-CoA + FAD <=> 2-trans-Dodecenoyl-CoA + FADH2 (R03857, EC 1.3.3.6, 1.3.8.7). Catalysed by acyl-CoA oxidase: ID554_01965; acyl-CoA dehydrogenase: ID554_06750, ID554_12135, ID554_15880, ID554_29490, ID554_30460.
10) 2-trans-Dodecenoyl-CoA <=> (S)-3-Hydroxydodecanoyl-CoA. (S)-3-Hydroxydodecanoyl-CoA <=> 2-trans-Dodecenoyl-CoA + H2O (R04170, EC 4.2.1.17). Catalysed by enoyl-CoA hydratase: ID554_00580, ID554_05625.
11) (S)-3-Hydroxydodecanoyl-CoA <=> 3-Oxododecanoyl-CoA. Reaction R04741. No gene is listed for this step.
12) 3-Oxododecanoyl-CoA <=> Decanoyl-CoA + Acetyl-CoA. Decanoyl-CoA + Acetyl-CoA <=> CoA + 3-Oxododecanoyl-CoA (R04742, EC 2.3.1.16). Catalysed by acetyl-CoA acyltransferase: ID554_04040, ID554_13175, ID554_30550.
13) Decanoyl-CoA <=> trans-Dec-2-enoyl-CoA. Decanoyl-CoA + FAD <=> trans-Dec-2-enoyl-CoA + FADH2 (R04754, EC 1.3.3.6, 1.3.8.7). Catalysed by acyl-CoA oxidase: ID554_01965; acyl-CoA dehydrogenase: ID554_06750, ID554_12135, ID554_15880, ID554_29490, ID554_30460.
14) trans-Dec-2-enoyl-CoA <=> (S)-Hydroxydecanoyl-CoA. (S)-Hydroxydecanoyl-CoA <=> trans-Dec-2-enoyl-CoA + H2O (R04744, EC 4.2.1.17). Catalysed by enoyl-CoA hydratase: ID554_00580, ID554_05625.
15) (S)-Hydroxydecanoyl-CoA <=> 3-Oxodecanoyl-CoA. Reaction R04743. No gene is listed for this step.
16) 3-Oxodecanoyl-CoA <=> Octanoyl-CoA + Acetyl-CoA. Octanoyl-CoA + Acetyl-CoA <=> CoA + 3-Oxodecanoyl-CoA (R03778, EC 2.3.1.16). Catalysed by acetyl-CoA acyltransferase: ID554_04040, ID554_13175, ID554_30550.
17) Octanoyl-CoA <=> trans-Oct-2-enoyl-CoA. Octanoyl-CoA + FAD <=> trans-Oct-2-enoyl-CoA + FADH2 (R03777, EC 1.3.3.6, 1.3.8.7). Catalysed by acyl-CoA oxidase: ID554_01965; acyl-CoA dehydrogenase: ID554_06750, ID554_12135, ID554_15880, ID554_29490, ID554_30460.
18) trans-Oct-2-enoyl-CoA <=> (S)-3-Hydroxyoctanoyl-CoA. (S)-3-Hydroxyoctanoyl-CoA <=> trans-Oct-2-enoyl-CoA + H2O (R04746, EC 4.2.1.17). Catalysed by enoyl-CoA hydratase: ID554_00580, ID554_05625.
19) (S)-3-Hydroxyoctanoyl-CoA <=> 3-Oxooctanoyl-CoA. Reaction R04745. No gene is listed for this step.
20) 3-Oxooctanoyl-CoA <=> Hexanoyl-CoA + Acetyl-CoA. Hexanoyl-CoA + Acetyl-CoA <=> CoA + 3-Oxooctanoyl-CoA (R04747, EC 2.3.1.16). Catalysed by acetyl-CoA acyltransferase: ID554_04040, ID554_13175, ID554_30550.
21) Hexanoyl-CoA <=> trans-Hex-2-enoyl-CoA. Hexanoyl-CoA + FAD <=> trans-Hex-2-enoyl-CoA + FADH2 (R04751, EC 1.3.3.6, 1.3.8.5, 1.3.8.7). Catalysed by acyl-CoA oxidase: ID554_01965; acyl-CoA dehydrogenase: ID554_06750, ID554_12135, ID554_15880, ID554_29490, ID554_30460; short-chain 2-methylacyl-CoA dehydrogenase: ID554_21250.
22) trans-Hex-2-enoyl-CoA <=> (S)-Hydroxyhexanoyl-CoA. (S)-Hydroxyhexanoyl-CoA <=> trans-Hex-2-enoyl-CoA + H2O (R04749, EC 4.2.1.17). Catalysed by enoyl-CoA hydratase: ID554_00580, ID554_05625.
23) (S)-Hydroxyhexanoyl-CoA <=> 3-Oxohexanoyl-CoA. Reaction R04748. No gene is listed for this step.
24) 3-Oxohexanoyl-CoA <=> Butanoyl-CoA + Acetyl-CoA. Acetyl-CoA + Butanoyl-CoA <=> CoA + 3-Oxohexanoyl-CoA (R01177, EC 2.3.1.16, 2.3.1.9). Catalysed by acetyl-CoA C-acetyltransferase: ID554_08280, ID554_14695, ID554_20890, ID554_27910; acetyl-CoA acyltransferase: ID554_04040, ID554_13175, ID554_30550.
25) Butanoyl-CoA <=> Crotonoyl-CoA. Butanoyl-CoA + FAD <=> FADH2 + Crotonoyl-CoA (R01175, EC 1.3.3.6, 1.3.8.7). Catalysed by acyl-CoA oxidase: ID554_01965; acyl-CoA dehydrogenase: ID554_06750, ID554_12135, ID554_15880, ID554_29490, ID554_30460; short-chain 2-methylacyl-CoA dehydrogenase: ID554_21250.
26) Crotonoyl-CoA <=> (S)-3-Hydroxybutanoyl-CoA. (S)-3-Hydroxybutanoyl-CoA <=> Crotonoyl-CoA + H2O (R03026, EC 4.2.1.150, 4.2.1.17). Catalysed by enoyl-CoA hydratase: ID554_00580, ID554_05625; short-chain-enoyl-CoA hydratase: ID554_14810.
27) (S)-3-Hydroxybutanoyl-CoA <=> Acetoacetyl-CoA. Reaction R01975. No gene is listed for this step.
28) Acetoacetyl-CoA <=> Acetyl-CoA. 2 Acetyl-CoA <=> CoA + Acetoacetyl-CoA (R00238, EC 2.3.1.16, 2.3.1.9). Catalysed by acetyl-CoA C-acetyltransferase: ID554_08280, ID554_14695, ID554_20890, ID554_27910; acetyl-CoA acyltransferase: ID554_04040, ID554_13175, ID554_30550.

Reaction sequence 47 (genes listed for only part of it):
1) Acetyl-CoA <=> Pyruvate. Reaction R01196 (ID554_09450, ID554_09455), as in the alternative to steps 1-3 of reaction sequence 43.
2) Pyruvate <=> Phosphoenolpyruvate. ATP + Pyruvate + Orthophosphate <=> AMP + Phosphoenolpyruvate + Diphosphate (R00206, EC 2.7.9.1). Catalysed by pyruvate, orthophosphate dikinase: ppdK (ID554_22255).
3) Phosphoenolpyruvate <=> Oxaloacetate. Orthophosphate + Oxaloacetate <=> H2O + Phosphoenolpyruvate + CO2 (R00345, EC 4.1.1.31). Catalysed by phosphoenolpyruvate carboxylase: ppc (ID554_08435).
4) Oxaloacetate <=> (S)-Malate. Reaction R00342 (ID554_19740), as in step 10 of reaction sequence 1.
5) (S)-Malate <=> Fumarate. Reaction R01082 (ID554_17575, ID554_17590), as in step 9 of reaction sequence 1.
6) Fumarate <=> Succinate. Reaction R02164 (ID554_02950, ID554_19925, ID554_02955, ID554_19920, ID554_02945), as in step 8 of reaction sequence 1.
7) Succinate <=> Succinyl-CoA. Reaction R00405 (sucD, sucC), as in step 7 of reaction sequence 1.
8) Succinyl-CoA <=> 2-Oxoglutarate. Reaction R01197 (ID554_09450, ID554_09455), as in the alternative to steps 4-5 of reaction sequence 1.
9) 2-Oxoglutarate <=> Isocitrate. Reaction R00267 (ID554_19745), as in step 3 of reaction sequence 1.
10) Isocitrate <=> cis-Aconitate. Reaction R01900 (ID554_24895), as in step 2 of reaction sequence 1.
11) cis-Aconitate <=> Citrate. Reaction R01325 (ID554_24895), as in step 2 of reaction sequence 1.
12) Citrate <=> (3S)-Citryl-CoA. Reaction R01322. No gene is listed for this step.
13) (3S)-Citryl-CoA <=> Oxaloacetate + Acetyl-CoA. Reaction R00354. No gene is listed for this step.

Reaction sequence 48:
1) Uroporphyrinogen III <=> Precorrin 2. Reaction R03194 (cobA, ID554_18505), as in step 6 of reaction sequence 13.
2) Precorrin 2 <=> Precorrin 3A. S-Adenosyl-L-methionine + Precorrin 2 <=> S-Adenosyl-L-homocysteine + Precorrin 3A + H+ (R03948, EC 2.1.1.130). Catalysed by precorrin-2 C20-methyltransferase / precorrin-3B C17-methyltransferase: ID554_29955.
3) Precorrin 3A <=> Precorrin 3B. Precorrin 3A + Oxygen + NADH + H+ <=> Precorrin 3B + NAD+ + H2O (R05217, EC 1.14.13.83). Catalysed by precorrin-3B synthase: ID554_29965.
4) Precorrin 3B <=> Precorrin 4. S-Adenosyl-L-methionine + Precorrin 3B <=> S-Adenosyl-L-homocysteine + Precorrin 4 (R05180, EC 2.1.1.131). Catalysed by precorrin-2 C20-methyltransferase / precorrin-3B C17-methyltransferase: ID554_29955.
5) Precorrin 4 <=> Precorrin 5. S-Adenosyl-L-methionine + Precorrin 4 <=> S-Adenosyl-L-homocysteine + Precorrin 5 (R05181, EC 2.1.1.133). Catalysed by precorrin-4/cobalt-precorrin-4 C11-methyltransferase: cobM (ID554_29995).
6) Precorrin 5 <=> Precorrin 6X. Precorrin 6X + Acetate + S-Adenosyl-L-homocysteine <=> Precorrin 5 + S-Adenosyl-L-methionine + H2O (R05219, EC 2.1.1.152). Catalysed by precorrin-6A synthase: ID554_30000.
7) Precorrin 6X <=> Precorrin 6Y. Precorrin 6Y + NADP+ <=> Precorrin 6X + NADPH + H+ (R05150, EC 1.3.1.54). Catalysed by precorrin-6A/cobalt-precorrin-6A reductase: ID554_29950.
8) Precorrin 6Y <=> Precorrin 8X. 2 S-Adenosyl-L-methionine + Precorrin 6Y <=> 2 S-Adenosyl-L-homocysteine + Precorrin 8X + CO2 (R05149, EC 2.1.1.132). Catalysed by precorrin-6B C5,15-methyltransferase / cobalt-precorrin-6B C5,C15-methyltransferase: cbiE (ID554_29990).
9) Precorrin 8X <=> Hydrogenobyrinate (R05177, EC 5.4.99.61). Catalysed by precorrin-8X/cobalt-precorrin-8 methylmutase: ID554_29960.
10) Hydrogenobyrinate <=> Hydrogenobyrinate a,c diamide. Hydrogenobyrinate + 2 L-Glutamine + 2 ATP + 2 H2O <=> Hydrogenobyrinate a,c diamide + 2 Orthophosphate + 2 L-Glutamate + 2 ADP (R05224, EC 6.3.5.9). Catalysed by cobyrinic acid a,c-diamide synthase: ID554_21545, ID554_29975.
11) Hydrogenobyrinate a,c diamide <=> Cob(II)yrinate a,c diamide. Hydrogenobyrinate a,c diamide + Cobalt ion + ATP + H2O <=> Cob(II)yrinate a,c diamide + Orthophosphate + ADP + H+ (R05227, EC 6.6.1.2). Catalysed by cobaltochelatase CobN: cobN (ID554_29970).

Reaction sequence 49 (genes listed for only part of it):
1) GTP <=> Formamidopyrimidine nucleoside triphosphate. GTP + H2O <=> Formamidopyrimidine nucleoside triphosphate (R00428, EC 3.5.4.16). Catalysed by GTP cyclohydrolase IA: folE (ID554_17235).
2) Formamidopyrimidine nucleoside triphosphate <=> 2,5-Diaminopyrimidine nucleoside triphosphate. Formamidopyrimidine nucleoside triphosphate + H2O <=> 2,5-Diaminopyrimidine nucleoside triphosphate + Formate (R05046, EC 3.5.4.16). Catalysed by GTP cyclohydrolase IA: folE.
3) 2,5-Diaminopyrimidine nucleoside triphosphate <=> 2,5-Diamino-6-(5'-triphosphoryl-3',4'-trihydroxy-2'-oxopentyl)-amino-4-oxopyrimidine (R05048, EC 3.5.4.16). Catalysed by GTP cyclohydrolase IA: folE.
4) 2,5-Diamino-6-(5'-triphosphoryl-3',4'-trihydroxy-2'-oxopentyl)-amino-4-oxopyrimidine <=> 7,8-Dihydroneopterin 3'-triphosphate. 7,8-Dihydroneopterin 3'-triphosphate + H2O <=> 2,5-Diamino-6-(5'-triphosphoryl-3',4'-trihydroxy-2'-oxopentyl)-amino-4-oxopyrimidine (R04639, EC 3.5.4.16). Catalysed by GTP cyclohydrolase IA: folE.
5) 7,8-Dihydroneopterin 3'-triphosphate <=> Dihydroneopterin phosphate. Reaction R04638. No gene is listed for this step.
6) Dihydroneopterin phosphate <=> 7,8-Dihydroneopterin. Reaction R04621. No gene is listed for this step.
7) 7,8-Dihydroneopterin <=> 6-(Hydroxymethyl)-7,8-dihydropterin. 7,8-Dihydroneopterin <=> Glycolaldehyde + 6-(Hydroxymethyl)-7,8-dihydropterin (R03504, EC 4.1.2.25). Catalysed by 7,8-dihydroneopterin aldolase/epimerase/oxygenase: folB (ID554_17295).
8) 6-(Hydroxymethyl)-7,8-dihydropterin <=> 6-Hydroxymethyl-7,8-dihydropterin diphosphate. ATP + 6-(Hydroxymethyl)-7,8-dihydropterin <=> AMP + 6-Hydroxymethyl-7,8-dihydropterin diphosphate (R03503, EC 2.7.6.3). Catalysed by 2-amino-4-hydroxy-6-hydroxymethyldihydropteridine diphosphokinase: folK (ID554_17300).
9) From the product of step 7: 6-(Hydroxymethyl)-7,8-dihydropterin <=> Dihydropteroate. 6-(Hydroxymethyl)-7,8-dihydropterin + 4-Aminobenzoate <=> Dihydropteroate + H2O (R03066, EC 2.5.1.15). Catalysed by dihydropteroate synthase: folP (ID554_09440), folP (ID554_17290).
10) From the product of step 8: 6-Hydroxymethyl-7,8-dihydropterin diphosphate <=> Dihydropteroate. 6-Hydroxymethyl-7,8-dihydropterin diphosphate + 4-Aminobenzoate <=> Diphosphate + Dihydropteroate (R03067, EC 2.5.1.15). Catalysed by dihydropteroate synthase: folP.
11) Dihydropteroate <=> Dihydrofolate. ATP + Dihydropteroate + L-Glutamate <=> ADP + Orthophosphate + Dihydrofolate (R02237, EC 6.3.2.12, 6.3.2.17). Catalysed by dihydrofolate synthase / folylpolyglutamate synthase: ID554_21825.
12) Dihydrofolate <=> Tetrahydrofolate. Reaction R00936 or R00939. No gene is listed for this step.

Reaction sequence 50 (genes listed for only part of it):
1) L-Glutamate <=> L-Glutamyl-tRNA(Glu). tRNA(Glu) + L-Glutamate + ATP <=> L-Glutamyl-tRNA(Glu) + Diphosphate + AMP (R05578, EC 6.1.1.17). Catalysed by glutamyl-tRNA synthetase: ID554_22690, ID554_23015.
2) L-Glutamyl-tRNA(Glu) <=> (S)-4-Amino-5-oxopentanoate. Reaction R04109 (ID554_18495), as in step 1 of reaction sequence 11.
3) (S)-4-Amino-5-oxopentanoate <=> 5-Aminolevulinate. Reaction R02272 (ID554_10010, hemL, ID554_27340), as in step 2 of reaction sequence 11.
4) 5-Aminolevulinate <=> Porphobilinogen. Reaction R00036 (hemB), as in step 3 of reaction sequence 11.
5) Porphobilinogen <=> Hydroxymethylbilane. Reaction R00084 (hemC), as in step 4 of reaction sequence 11.
6) Hydroxymethylbilane <=> Uroporphyrinogen III. Reaction R03165 (ID554_19360, ID554_18505), as in step 5 of reaction sequence 11.
7) Uroporphyrinogen III <=> Coproporphyrinogen III. Reaction R03197 (hemE), as in step 6 of reaction sequence 11.
8) Coproporphyrinogen III <=> Protoporphyrinogen IX. Reaction R03220 or R06895. No gene is listed for this step.
9) Protoporphyrinogen IX <=> Protoporphyrin. Protoporphyrinogen IX + 3 Oxygen <=> Protoporphyrin + 3 Hydrogen peroxide (R03222, EC 1.3.3.4). Catalysed by protoporphyrinogen/coproporphyrinogen III oxidase: hemG.
10) Protoporphyrin <=> Heme. Protoporphyrin + Fe2+ <=> Heme + 2 H+ (R00310, EC 4.98.1.1). Catalysed by protoporphyrin/coproporphyrin ferrochelatase: ID554_25035.

Reaction sequence 51 (genes listed for only part of it):
1) L-Leucine <=> 4-Methyl-2-oxopentanoate. L-Leucine + 2-Oxoglutarate <=> 4-Methyl-2-oxopentanoate + L-Glutamate (R01090, EC 2.6.1.42). Catalysed by branched-chain amino acid aminotransferase: ID554_05420.
2) 4-Methyl-2-oxopentanoate + Enzyme N6-(lipoyl)lysine => [Dihydrolipoyllysine-residue (2-methylpropanoyl)transferase] S-(3-methylbutanoyl)dihydrolipoyllysine. 4-Methyl-2-oxopentanoate + Thiamin diphosphate <=> 3-Methyl-1-hydroxybutyl-ThPP + CO2 (R07601, EC 1.2.4.4). Catalysed by 2-oxoisovalerate dehydrogenase E1 component subunit alpha: pdhA (ID554_14415), pdhA (ID554_26500); 2-oxoisovalerate dehydrogenase E1 component subunit beta: ID554_14410, ID554_26505; 2-oxoisovalerate dehydrogenase E1 component: ID554_23055. Then: 3-Methyl-1-hydroxybutyl-ThPP + Enzyme N6-(lipoyl)lysine <=> [Dihydrolipoyllysine-residue (2-methylpropanoyl)transferase] S-(3-methylbutanoyl)dihydrolipoyllysine + Thiamin diphosphate (R07602, EC 1.2.4.4). Catalysed by 2-oxoisovalerate dehydrogenase E1 component subunit alpha: pdhA; 2-oxoisovalerate dehydrogenase E1 component subunit beta: ID554_14410, ID554_26505; 2-oxoisovalerate dehydrogenase E1 component: ID554_23055.
3) [Dihydrolipoyllysine-residue (2-methylpropanoyl)transferase] S-(3-methylbutanoyl)dihydrolipoyllysine <=> 3-Methylbutanoyl-CoA + Enzyme N6-(dihydrolipoyl)lysine. 3-Methylbutanoyl-CoA + Enzyme N6-(dihydrolipoyl)lysine <=> CoA + [Dihydrolipoyllysine-residue (2-methylpropanoyl)transferase] S-(3-methylbutanoyl)dihydrolipoyllysine (R04097, EC 2.3.1.168). Catalysed by 2-oxoisovalerate dehydrogenase E2 component (dihydrolipoyl transacylase): ID554_14405, ID554_26510.
4) Enzyme N6-(dihydrolipoyl)lysine <=> Enzyme N6-(lipoyl)lysine. Reaction R07618 (lpdA), as in step 6 of reaction sequence 1.
5) From the product of step 3: 3-Methylbutanoyl-CoA <=> 3-Methylcrotonyl-CoA. 3-Methylbutanoyl-CoA + FAD <=> 3-Methylcrotonyl-CoA + FADH2 (R04095, EC 1.3.8.7). Catalysed by acyl-CoA dehydrogenase: ID554_06750, ID554_12135, ID554_15880, ID554_29490, ID554_30460.
6) 3-Methylcrotonyl-CoA <=> 3-Methylglutaconyl-CoA. Reaction R04138. No gene is listed for this step.
7) 3-Methylglutaconyl-CoA <=> (S)-3-Hydroxy-3-methylglutaryl-CoA. (S)-3-Hydroxy-3-methylglutaryl-CoA <=> 3-Methylglutaconyl-CoA + H2O (R02085, EC 4.2.1.18). Catalysed by methylglutaconyl-CoA hydratase: ID554_22040.
8) (S)-3-Hydroxy-3-methylglutaryl-CoA <=> Acetoacetate. (S)-3-Hydroxy-3-methylglutaryl-CoA <=> Acetyl-CoA + Acetoacetate (R01360, EC 4.1.3.4). Catalysed by hydroxymethylglutaryl-CoA lyase: ID554_00460, ID554_14005.

Reaction sequence 52 (genes listed for only part of it):
1) L-Aspartate <=> 4-Phospho-L-aspartate. Reaction R00480 (ID554_16890), as in step 1 of reaction sequence 7.
2) 4-Phospho-L-aspartate <=> L-Aspartate 4-semialdehyde. Reaction R02291 (ID554_16895, ID554_21165), as in step 2 of reaction sequence 7.
3) L-Aspartate 4-semialdehyde <=> L-Homoserine. Reaction R01773 (ID554_20650), as in step 3 of reaction sequence 16. Alternatively: Reaction R01775 (ID554_20650), as in step 3 of reaction sequence 16.
4) L-Homoserine <=> O-Succinyl-L-homoserine. Reaction R01777. No gene is listed for this step.
5) O-Succinyl-L-homoserine <=> L-Cystathionine. O-Succinyl-L-homoserine + L-Cysteine <=> L-Cystathionine + Succinate (R03260, EC 2.5.1.48). Catalysed by cystathionine gamma-synthase: ID554_08200.
6) From the product of step 3: L-Homoserine <=> O-Phospho-L-homoserine. Reaction R01771 (ID554_20680), as in step 4 of reaction sequence 16.
7) O-Phospho-L-homoserine <=> L-Cystathionine. Reaction R13363. No gene is listed for this step.
8) L-Cystathionine <=> L-Homocysteine. Reaction R01286. No gene is listed for this step.
9) L-Homocysteine <=> L-Methionine. 5-Methyltetrahydrofolate + L-Homocysteine <=> Tetrahydrofolate + L-Methionine (R00946, EC 2.1.1.13). Catalysed by 5-methyltetrahydrofolate--homocysteine methyltransferase: metH (ID554_00855). Alternatively: 5-Methyltetrahydropteroyltri-L-glutamate + L-Homocysteine <=> Tetrahydropteroyltri-L-glutamate + L-Methionine (R04405, EC 2.1.1.14). Catalysed by 5-methyltetrahydropteroyltriglutamate--homocysteine methyltransferase: metE (ID554_00665).

Reaction sequence 53 (genes listed for only part of it):
1) Cob(II)yrinate a,c diamide <=> Adenosyl cobyrinate a,c diamide. 2 ATP + 2 Cob(II)yrinate a,c diamide + [Reduced NADPH---hemoprotein reductase] <=> 2 Triphosphate + 2 Adenosyl cobyrinate a,c diamide + [Oxidized NADPH---hemoprotein reductase] (R12184, EC 2.5.1.17). Catalysed by cob(I)alamin adenosyltransferase: ID554_20800; cob(I)alamin adenosyltransferase: cobO (ID554_29980).
2) Adenosyl cobyrinate a,c diamide <=> Adenosyl cobyrinate hexaamide. Adenosyl cobyrinate a,c diamide + 4 L-Glutamine + 4 ATP + 4 H2O <=> Adenosyl cobyrinate hexaamide + 4 L-Glutamate + 4 Orthophosphate + 4 ADP (R05225, EC 6.3.5.10). Catalysed by adenosylcobyric acid synthase: ID554_21510.
3) Adenosyl cobyrinate hexaamide <=> Adenosyl cobinamide. ATP + Adenosyl cobyrinate hexaamide + (R)-1-Aminopropan-2-ol <=> ADP + Orthophosphate + Adenosyl cobinamide (R07302, EC 6.3.1.10). Catalysed by adenosylcobinamide-phosphate synthase: ID554_21505.
4) Adenosyl cobinamide <=> Adenosyl cobinamide phosphate. Reaction R05221 or R06558. No gene is listed for this step.
  Alternative to steps 3-4: Adenosyl cobyrinate hexaamide <=> Adenosyl cobinamide phosphate. Adenosyl cobyrinate hexaamide + D-1-Aminopropan-2-ol O-phosphate + ATP <=> Adenosyl cobinamide phosphate + ADP + Orthophosphate (R06529, EC 6.3.1.10). Catalysed by adenosylcobinamide-phosphate synthase: ID554_21505.
5) Adenosyl cobinamide phosphate <=> Adenosine-GDP-cobinamide. Reaction R05222. No gene is listed for this step.
6) New starting compound: Dimethylbenzimidazole <=> N1-(5-Phospho-alpha-D-ribosyl)-5,6-dimethylbenzimidazole. Nicotinate D-ribonucleotide + Dimethylbenzimidazole <=> Nicotinate + N1-(5-Phospho-alpha-D-ribosyl)-5,6-dimethylbenzimidazole + H+ (R04148, EC 2.4.2.21). Catalysed by nicotinate-nucleotide--dimethylbenzimidazole phosphoribosyltransferase: cobT (ID554_21560), cobU (ID554_23390).
7) N1-(5-Phospho-alpha-D-ribosyl)-5,6-dimethylbenzimidazole <=> alpha-Ribazole. N1-(5-Phospho-alpha-D-ribosyl)-5,6-dimethylbenzimidazole + H2O <=> alpha-Ribazole + Orthophosphate (R04594, EC 3.1.3.73). Catalysed by ribonuclease H / adenosylcobalamin/alpha-ribazole phosphatase: ID554_23145.
8) Adenosine-GDP-cobinamide + alpha-Ribazole <=> Cobamide coenzyme. Cobamide coenzyme + GMP <=> Adenosine-GDP-cobinamide + alpha-Ribazole (R05223, EC 2.7.8.26). Catalysed by adenosylcobinamide-GDP ribazoletransferase: ID554_23385.

Reaction sequence 54 (genes listed for only part of it):
1) L-Tryptophan <=> L-Formylkynurenine. L-Tryptophan + Oxygen <=> L-Formylkynurenine (R00678, EC 1.13.11.11). Catalysed by tryptophan 2,3-dioxygenase: ID554_21645, ID554_27165.
2) L-Formylkynurenine <=> L-Kynurenine. Reaction R01959. No gene is listed for this step.
3) L-Kynurenine <=> 3-Hydroxy-L-kynurenine. L-Kynurenine + Oxygen + NADPH + H+ <=> 3-Hydroxy-L-kynurenine + NADP+ + H2O (R01960, EC 1.14.13.9). Catalysed by kynurenine 3-monooxygenase: ID554_21655.
4) 3-Hydroxy-L-kynurenine <=> 3-Hydroxyanthranilate. 3-Hydroxy-L-kynurenine + H2O <=> 3-Hydroxyanthranilate + L-Alanine (R02668, EC 3.7.1.3). Catalysed by kynureninase: kynU (ID554_21650), ID554_27175.
5) 3-Hydroxyanthranilate <=> 2-Amino-3-carboxymuconate semialdehyde. 3-Hydroxyanthranilate + Oxygen <=> 2-Amino-3-carboxymuconate semialdehyde (R02665, EC 1.13.11.6). Catalysed by 3-hydroxyanthranilate 3,4-dioxygenase: ID554_21680.
6) 2-Amino-3-carboxymuconate semialdehyde <=> Quinolinate. Quinolinate + H2O <=> 2-Amino-3-carboxymuconate semialdehyde (R04293). Non-enzymatic.
7) Quinolinate <=> Nicotinate D-ribonucleotide. Reaction R03348 (nadC), as in step 3 of reaction sequence 25.
8) Nicotinate D-ribonucleotide <=> Deamino-NAD+. Reaction R03005 (ID554_21915), as in step 4 of reaction sequence 25.
9) Deamino-NAD+ <=> NAD+. Reaction R00257 (ID554_23240, ID554_26050), as in step 5 of reaction sequence 25.

Reaction sequence 55 (genes listed for only part of it):
1) Phosphoenolpyruvate + D-Erythrose 4-phosphate <=> 2-Dehydro-3-deoxy-D-arabino-heptonate 7-phosphate. Phosphoenolpyruvate + D-Erythrose 4-phosphate + H2O <=> 2-Dehydro-3-deoxy-D-arabino-heptonate 7-phosphate + Orthophosphate (R01826, EC 2.5.1.54). Catalysed by 3-deoxy-7-phosphoheptulonate synthase: ID554_21145, ID554_23770.
2) 2-Dehydro-3-deoxy-D-arabino-heptonate 7-phosphate <=> 3-Dehydroquinate. 2-Dehydro-3-deoxy-D-arabino-heptonate 7-phosphate <=> 3-Dehydroquinate + Orthophosphate (R03083, EC 4.2.3.4). Catalysed by 3-dehydroquinate synthase: ID554_02135.
3) 3-Dehydroquinate <=> 3-Dehydroshikimate. 3-Dehydroquinate <=> 3-Dehydroshikimate + H2O (R03084, EC 4.2.1.10). Catalysed by 3-dehydroquinate dehydratase II: aroQ (ID554_02130).
4) 3-Dehydroshikimate <=> Shikimate. Reaction R02413. No gene is listed for this step.
5) Shikimate <=> Shikimate 3-phosphate. ATP + Shikimate <=> ADP + Shikimate 3-phosphate (R02412, EC 2.7.1.71). Catalysed by shikimate kinase: ID554_02140.
6) Shikimate 3-phosphate <=> 5-O-(1-Carboxyvinyl)-3-phosphoshikimate. Phosphoenolpyruvate + Shikimate 3-phosphate <=> Orthophosphate + 5-O-(1-Carboxyvinyl)-3-phosphoshikimate (R03460, EC 2.5.1.19). Catalysed by 3-phosphoshikimate 1-carboxyvinyltransferase: aroA (ID554_20205).
7) 5-O-(1-Carboxyvinyl)-3-phosphoshikimate <=> Chorismate. 5-O-(1-Carboxyvinyl)-3-phosphoshikimate <=> Chorismate + Orthophosphate (R01714, EC 4.2.3.5). Catalysed by chorismate synthase: aroC (ID554_02145).

Reaction sequence 56:
1) Chorismate <=> Anthranilate. Chorismate + Ammonia <=> Anthranilate + Pyruvate + H2O (R00985, EC 4.1.3.27). Catalysed by anthranilate synthase component I: ID554_24210. Alternatively: Chorismate + L-Glutamine <=> Anthranilate + Pyruvate + L-Glutamate (R00986, EC 4.1.3.27). Catalysed by anthranilate synthase component I: ID554_24210.
2) Anthranilate <=> N-(5-Phospho-D-ribosyl)anthranilate. N-(5-Phospho-D-ribosyl)anthranilate + Diphosphate <=> Anthranilate + 5-Phospho-alpha-D-ribose 1-diphosphate (R01073, EC 2.4.2.18). Catalysed by anthranilate phosphoribosyltransferase: ID554_05930, trpD (ID554_23490).
3) N-(5-Phospho-D-ribosyl)anthranilate <=> 1-(2-Carboxyphenylamino)-1-deoxy-D-ribulose 5-phosphate (R03509, EC 5.3.1.24). Catalysed by phosphoribosyl isomerase A: priA.
4) 1-(2-Carboxyphenylamino)-1-deoxy-D-ribulose 5-phosphate <=> Indoleglycerol phosphate. 1-(2-Carboxyphenylamino)-1-deoxy-D-ribulose 5-phosphate <=> Indoleglycerol phosphate + CO2 + H2O (R03508, EC 4.1.1.48). Catalysed by indole-3-glycerol phosphate synthase: trpC (ID554_24225).
5) Indoleglycerol phosphate <=> L-Tryptophan. L-Serine + Indoleglycerol phosphate <=> L-Tryptophan + D-Glyceraldehyde 3-phosphate + H2O (R02722, EC 4.2.1.20). Catalysed by tryptophan synthase alpha chain: trpA (ID554_16950), ID554_24235; tryptophan synthase beta chain: trpB (ID554_16955), trpB (ID554_24230); tryptophan synthase beta chain: ID554_12160.

Reaction sequence 57 (genes listed for only part of it):
1) Glycine <=> L-Serine. 5,10-Methylenetetrahydrofolate + Glycine + H2O <=> Tetrahydrofolate + L-Serine (R00945, EC 2.1.2.1). Catalysed by glycine hydroxymethyltransferase: ID554_00660, ID554_20730, ID554_26490.
2) L-Serine <=> Hydroxypyruvate. Reaction R00588. No gene is listed for this step.
3) Hydroxypyruvate <=> D-Glycerate. D-Glycerate + NAD+ <=> Hydroxypyruvate + NADH + H+ (R01388, EC 1.1.1.29). Catalysed by glycerate dehydrogenase: ID554_00325.
4) D-Glycerate <=> 2-Phospho-D-glycerate. D-Glycerate + ATP <=> 2-Phospho-D-glycerate + ADP (R08572, EC 2.7.1.165). Catalysed by glycerate 2-kinase: ID554_23445.
5) 2-Phospho-D-glycerate <=> Phosphoenolpyruvate. Reaction R00658 (eno), as in step 9 of reaction sequence 5.
6) Phosphoenolpyruvate <=> Oxaloacetate. Reaction R00345 (ppc), as in step 3 of reaction sequence 47.
7) Oxaloacetate <=> (S)-Malate. Reaction R00342 (ID554_19740), as in step 10 of reaction sequence 1.
8) (S)-Malate <=> L-Malyl-CoA. Reaction R01256. No gene is listed for this step.
9) L-Malyl-CoA <=> Glyoxylate. Reaction R00473. No gene is listed for this step.
10) Glyoxylate <=> Glycine. Reaction R00588. No gene is listed for this step.

Reaction sequence 58:
1) L-Glutamine <=> Carbamoyl phosphate. Reaction R00575 (carB, carA), as in step 2 of reaction sequence 20.
2) Carbamoyl phosphate <=> N-Carbamoyl-L-aspartate. Carbamoyl phosphate + L-Aspartate <=> Orthophosphate + N-Carbamoyl-L-aspartate (R01397, EC 2.1.3.2). Catalysed by aspartate carbamoyltransferase catalytic subunit: ID554_02105.
3) N-Carbamoyl-L-aspartate <=> (S)-Dihydroorotate. (S)-Dihydroorotate + H2O <=> N-Carbamoyl-L-aspartate (R01993, EC 3.5.2.3). Catalysed by dihydroorotase: ID554_02100, ID554_04535.
4) (S)-Dihydroorotate <=> Orotate. (S)-Dihydroorotate + Quinone <=> Orotate + Hydroquinone (R01868, EC 1.3.5.2). Catalysed by dihydroorotate dehydrogenase: ID554_02085.
5) Orotate + 5-Phospho-alpha-D-ribose 1-diphosphate <=> Orotidine 5'-phosphate. Orotidine 5'-phosphate + Diphosphate <=> Orotate + 5-Phospho-alpha-D-ribose 1-diphosphate (R01870, EC 2.4.2.10). Catalysed by orotate phosphoribosyltransferase: ID554_14540.
6) Orotidine 5'-phosphate <=> UMP. Orotidine 5'-phosphate <=> UMP + CO2 (R00965, EC 4.1.1.23). Catalysed by orotidine-5'-phosphate decarboxylase: pyrF (ID554_02075).

Reaction sequence 59 (genes listed for only part of it):
1) L-Tryptophan <=> L-Formylkynurenine. Reaction R00678 (ID554_21645, ID554_27165), as in step 1 of reaction sequence 54.
2) L-Formylkynurenine <=> L-Kynurenine. Reaction R01959. No gene is listed for this step.
3) L-Kynurenine <=> 3-Hydroxy-L-kynurenine. Reaction R01960 (ID554_21655), as in step 3 of reaction sequence 54.
4) 3-Hydroxy-L-kynurenine <=> 3-Hydroxyanthranilate. Reaction R02668 (kynU, ID554_27175), as in step 4 of reaction sequence 54.
5) 3-Hydroxyanthranilate <=> 2-Amino-3-carboxymuconate semialdehyde. Reaction R02665 (ID554_21680), as in step 5 of reaction sequence 54.
6) 2-Amino-3-carboxymuconate semialdehyde <=> 2-Aminomuconate semialdehyde. 2-Amino-3-carboxymuconate semialdehyde <=> 2-Aminomuconate semialdehyde + CO2 (R04323, EC 4.1.1.45). Catalysed by aminocarboxymuconate-semialdehyde decarboxylase: ID554_21685.
7) 2-Aminomuconate semialdehyde <=> 2-Aminomuconate. 2-Aminomuconate semialdehyde + NAD+ + H2O <=> 2-Aminomuconate + H+ + NADH (R03889, EC 1.2.1.32). Catalysed by aminomuconate-semialdehyde/2-hydroxymuconate-6-semialdehyde dehydrogenase: ID554_21660, ID554_30910.

Reaction sequence 60 (genes listed for only part of it):
1) Chorismate <=> 4-Hydroxybenzoate. 4-Hydroxybenzoate + Pyruvate <=> Chorismate (R01302, EC 4.1.3.40). Catalysed by chorismate lyase: ID554_18255.
2) 4-Hydroxybenzoate + all-trans-Polyprenyl diphosphate <=> 4-Hydroxy-3-polyprenylbenzoate. all-trans-Polyprenyl diphosphate + 4-Hydroxybenzoate <=> 4-Hydroxy-3-polyprenylbenzoate + Diphosphate (R05000, EC 2.5.1.39). Catalysed by 4-hydroxybenzoate polyprenyltransferase: ID554_11420.
3) 4-Hydroxy-3-polyprenylbenzoate <=> 2-Polyprenylphenol. 2-Polyprenylphenol + CO2 <=> 4-Hydroxy-3-polyprenylbenzoate (R04985, EC 4.1.1.98). Catalysed by 4-hydroxy-3-polyprenylbenzoate decarboxylase: ID554_11425; flavin prenyltransferase: ID554_11410.
4) 2-Polyprenylphenol <=> 2-Polyprenyl-6-hydroxyphenol. Reaction R08768. No gene is listed for this step.
5) 2-Polyprenyl-6-hydroxyphenol <=> 2-Polyprenyl-6-methoxyphenol. 2-Polyprenyl-6-hydroxyphenol + S-Adenosyl-L-methionine <=> 2-Polyprenyl-6-methoxyphenol + S-Adenosyl-L-homocysteine (R08769, EC 2.1.1.222). Catalysed by 2-polyprenyl-6-hydroxyphenyl methylase / 3-demethylubiquinone-9 3-methyltransferase: ID554_17455.

Name of this pathway: Metabolic pathways - Micromonospora craniellae
KEGG pathway mcra01100
